humanGEM (SysBioChalmers/EnzymeConstrained_humanModels): Vitamin B6 metabolism
Organism: Homo sapiens
11 reactions and 8 genes.

1. HMR_4064, EC 3.1.3.74
   H2O + pyridoxal-phosphate => Pi + pyridoxal  (cytosol)
   Genes: SH3BP1 or ENSG00000100101 or PHOSPHO2 or ENSG00000213160 or PDXP
   Evidence: PMID 1322411, 14522954

2. HMR_4065, EC 2.7.1.35
   ATP + pyridoxal => ADP + H+ + pyridoxal-phosphate  (cytosol)
   Genes: PDXK
   Evidence: PMID 6088736

3. HMR_4071, EC 1.1.3.12, 1.4.3.5
   H2O2 + pyridoxal <=> O2 + pyridoxine  (cytosol)
   Genes: PNPO
   Evidence: PMID 6088736, 9601034

4. HMR_4066, EC 2.7.1.35
   ATP + pyridoxine => ADP + H+ + pyridoxine-phosphate  (cytosol)
   Genes: PDXK
   Evidence: PMID 6088736

5. HMR_4067, EC 1.4.3.5
   O2 + pyridoxine-phosphate => H2O2 + pyridoxal-phosphate  (cytosol)
   Genes: PNPO
   Evidence: PMID 6088736, 9601034

6. HMR_8725, EC 3.1.3.74
   H2O + pyridoxine-phosphate => Pi + pyridoxine  (cytosol)
   Genes: PHOSPHO2 or PDXP

7. HMR_8102, EC 1.2.3.1
   H2O + O2 + pyridoxal => 4-pyridoxate + H2O2  (cytosol)
   Genes: AOX1

8. HMR_4068, EC 2.7.1.35
   ATP + pyridoxamine => ADP + H+ + pyridoxamine-phosphate  (cytosol)
   Genes: PDXK
   Evidence: PMID 6088736

9. HMR_4069, EC 1.4.3.5
   H2O + O2 + pyridoxamine-phosphate => H+ + H2O2 + NH3 + pyridoxal-phosphate  (cytosol)
   Genes: PNPO
   Evidence: PMID 6088736, 9601034

10. HMR_8724, EC 3.1.3.74
   H2O + pyridoxamine-phosphate => Pi + pyridoxamine  (cytosol)
   Genes: PHOSPHO2 or PDXP

11. HMR_4070, EC 1.4.3.5
   H2O + O2 + pyridoxamine => H+ + H2O2 + NH3 + pyridoxal  (cytosol)
   Genes: PNPO
   Evidence: PMID 6088736, 9601034